Pathway: 2-Oxocarboxylic acid metabolism - Plantactinospora sp. KBS50
KEGG pathway plk01210
Organism: Plantactinospora sp. KBS50 (Prokaryotes > Bacteria > Actinomycetota > Plantactinospora)
Projected from a reference pathway through KEGG orthologs, so not all of it need apply to this organism.
Class: Pathway map

2-Oxocarboxylic acids, also called 2-oxo acids and alpha-keto acids, are the most elementary set of metabolites that includes pyruvate (2-oxopropanoate), 2-oxobutanoate, oxaloacetate (2-oxosuccinate) and 2-oxoglutarate. This diagram illustrates the architecture of chain extension and modification reaction modules for 2-oxocarboxylic acids. The chain extension module RM001 is a tricarboxylic pathway where acetyl-CoA derived carbon is used to extend the chain length by one. The chain modification modules RM002 (including RM032) and RM033, together with a reductive amination step (RC00006 or RC00036), generate basic and branched-chain amino acids, respectively. The modification module RM030 is used in the biosynthesis of glucosinolates, a class of plant secondary metabolites, for conversion to oxime followed by addition of thio-glucose moiety. Furthermore, the chain extension from 2-oxoadipate to 2-oxosuberate is followed by coenzyme B biosynthesis in methonogenic archaea.

Valine/isoleucine biosynthesis, pyruvate => valine / 2-oxobutanoate => isoleucine (module M00019, complete in this genome):
1. Pyruvate => (S)-2-Acetolactate. (S)-2-Acetolactate + CO2 <=> 2 Pyruvate (R00226, EC 2.2.1.6). Catalysed by acetolactate synthase I/II/III large subunit: CIK06_06750, CIK06_09960, CIK06_16810, CIK06_28110; acetolactate synthase I/III small subunit: CIK06_06755.
2. (S)-2-Acetolactate <=> 3-Hydroxy-3-methyl-2-oxobutanoic acid (R05071, EC 1.1.1.86). Catalysed by ketol-acid reductoisomerase: CIK06_06760.
3. 3-Hydroxy-3-methyl-2-oxobutanoic acid => (R)-2,3-Dihydroxy-3-methylbutanoate. (R)-2,3-Dihydroxy-3-methylbutanoate + NADP+ <=> 3-Hydroxy-3-methyl-2-oxobutanoic acid + NADPH + H+ (R04440, EC 1.1.1.86). Catalysed by ketol-acid reductoisomerase: CIK06_06760.
Alternative to steps 2-3: (S)-2-Acetolactate => (R)-2,3-Dihydroxy-3-methylbutanoate. (R)-2,3-Dihydroxy-3-methylbutanoate + NADP+ <=> (S)-2-Acetolactate + NADPH + H+ (R04439, EC 1.1.1.86). Catalysed by ketol-acid reductoisomerase: CIK06_06760.
4. (R)-2,3-Dihydroxy-3-methylbutanoate => 3-Methyl-2-oxobutanoic acid. (R)-2,3-Dihydroxy-3-methylbutanoate <=> 3-Methyl-2-oxobutanoic acid + H2O (R04441, EC 4.2.1.9). Catalysed by dihydroxy-acid dehydratase: CIK06_06740.
5. 3-Methyl-2-oxobutanoic acid <=> L-Valine. L-Valine + 2-Oxoglutarate <=> 3-Methyl-2-oxobutanoic acid + L-Glutamate (R01214, EC 2.6.1.42). Catalysed by branched-chain amino acid aminotransferase: CIK06_06790.
6. New starting compound: 2-Oxobutanoate => (S)-2-Aceto-2-hydroxybutanoate. Pyruvate + 2-Oxobutanoate <=> (S)-2-Aceto-2-hydroxybutanoate + CO2 (R08648, EC 2.2.1.6). Catalysed by acetolactate synthase I/II/III large subunit: CIK06_06750, CIK06_09960, CIK06_16810, CIK06_28110; acetolactate synthase I/III small subunit: CIK06_06755.
7. (S)-2-Aceto-2-hydroxybutanoate <=> (R)-3-Hydroxy-3-methyl-2-oxopentanoate (R05069, EC 1.1.1.86). Catalysed by ketol-acid reductoisomerase: CIK06_06760.
8. (R)-3-Hydroxy-3-methyl-2-oxopentanoate => (R)-2,3-Dihydroxy-3-methylpentanoate. (R)-2,3-Dihydroxy-3-methylpentanoate + NADP+ <=> (R)-3-Hydroxy-3-methyl-2-oxopentanoate + NADPH + H+ (R05068, EC 1.1.1.86). Catalysed by ketol-acid reductoisomerase: CIK06_06760.
9. (R)-2,3-Dihydroxy-3-methylpentanoate => (S)-3-Methyl-2-oxopentanoic acid. (R)-2,3-Dihydroxy-3-methylpentanoate <=> (S)-3-Methyl-2-oxopentanoic acid + H2O (R05070, EC 4.2.1.9). Catalysed by dihydroxy-acid dehydratase: CIK06_06740.
10. (S)-3-Methyl-2-oxopentanoic acid <=> L-Isoleucine. L-Isoleucine + 2-Oxoglutarate <=> (S)-3-Methyl-2-oxopentanoic acid + L-Glutamate (R02199, EC 2.6.1.42). Catalysed by branched-chain amino acid aminotransferase: CIK06_06790.

Citrate cycle, first carbon oxidation, oxaloacetate => 2-oxoglutarate (module M00010, complete in this genome):
1. Oxaloacetate + Acetyl-CoA => Citrate. Citrate + CoA <=> Acetyl-CoA + H2O + Oxaloacetate (R00351, EC 2.3.3.1). Catalysed by citrate synthase: CIK06_02750, CIK06_06770, CIK06_06775, CIK06_13645.
2. Citrate => Isocitrate. Citrate <=> cis-Aconitate + H2O (R01325, EC 4.2.1.3). Catalysed by aconitate hydratase A / 2-methylisocitrate dehydratase: acnA (CIK06_19530). Then: Isocitrate <=> cis-Aconitate + H2O (R01900, EC 4.2.1.3). Catalysed by aconitate hydratase A / 2-methylisocitrate dehydratase: acnA. Alternatively: Citrate <=> Isocitrate (R01324, EC 4.2.1.3). Catalysed by aconitate hydratase A / 2-methylisocitrate dehydratase: acnA.
3. Isocitrate => 2-Oxoglutarate. Isocitrate + NADP+ <=> Oxalosuccinate + NADPH + H+ (R01899, EC 1.1.1.42). Catalysed by isocitrate dehydrogenase: CIK06_04780. Then: Oxalosuccinate <=> 2-Oxoglutarate + CO2 (R00268, EC 1.1.1.42). Catalysed by isocitrate dehydrogenase: CIK06_04780. Alternatively: Isocitrate + NADP+ <=> 2-Oxoglutarate + CO2 + NADPH + H+ (R00267, EC 1.1.1.42). Catalysed by isocitrate dehydrogenase: CIK06_04780.

Ornithine biosynthesis, glutamate => ornithine (module M00028, complete in this genome):
1. L-Glutamate => N-Acetyl-L-glutamate. Acetyl-CoA + L-Glutamate <=> CoA + N-Acetyl-L-glutamate (R00259, EC 2.3.1.1). Catalysed by amino-acid N-acetyltransferase: CIK06_04885; glutamate N-acetyltransferase / amino-acid N-acetyltransferase: CIK06_11775; N-acetylglutamate synthase: CIK06_24530.
2. N-Acetyl-L-glutamate => N-Acetyl-L-glutamate 5-phosphate. ATP + N-Acetyl-L-glutamate <=> ADP + N-Acetyl-L-glutamate 5-phosphate (R02649, EC 2.7.2.8). Catalysed by acetylglutamate kinase: argB (CIK06_11780).
3. N-Acetyl-L-glutamate 5-phosphate => N-Acetyl-L-glutamate 5-semialdehyde. N-Acetyl-L-glutamate 5-semialdehyde + Orthophosphate + NADP+ <=> N-Acetyl-L-glutamate 5-phosphate + NADPH + H+ (R03443, EC 1.2.1.38). Catalysed by N-acetyl-gamma-glutamyl-phosphate reductase: CIK06_11770.
4. N-Acetyl-L-glutamate 5-semialdehyde => N-Acetylornithine. N-Acetylornithine + 2-Oxoglutarate <=> N-Acetyl-L-glutamate 5-semialdehyde + L-Glutamate (R02283, EC 2.6.1.11). Catalysed by acetylornithine/N-succinyldiaminopimelate aminotransferase: CIK06_11785.
5. N-Acetylornithine => L-Ornithine. N-Acetylornithine + L-Glutamate <=> L-Ornithine + N-Acetyl-L-glutamate (R02282, EC 2.3.1.35). Catalysed by glutamate N-acetyltransferase / amino-acid N-acetyltransferase: CIK06_11775.

Leucine biosynthesis, 2-oxoisovalerate => 2-oxoisocaproate (module M00432, complete in this genome):
1. 3-Methyl-2-oxobutanoic acid + Acetyl-CoA => alpha-Isopropylmalate. alpha-Isopropylmalate + CoA <=> Acetyl-CoA + 3-Methyl-2-oxobutanoic acid + H2O (R01213, EC 2.3.3.13). Catalysed by 2-isopropylmalate synthase: CIK06_06805, leuA (CIK06_27355).
2. alpha-Isopropylmalate => (2R,3S)-3-Isopropylmalate. alpha-Isopropylmalate <=> 2-Isopropylmaleate + H2O (R03968, EC 4.2.1.33). Catalysed by 3-isopropylmalate/(R)-2-methylmalate dehydratase large subunit: leuC (CIK06_06885); 3-isopropylmalate/(R)-2-methylmalate dehydratase small subunit: leuD (CIK06_06890). Then: (2R,3S)-3-Isopropylmalate <=> 2-Isopropylmaleate + H2O (R04001, EC 4.2.1.33). Catalysed by 3-isopropylmalate/(R)-2-methylmalate dehydratase large subunit: leuC; 3-isopropylmalate/(R)-2-methylmalate dehydratase small subunit: leuD.
3. (2R,3S)-3-Isopropylmalate => 4-Methyl-2-oxopentanoate. (2R,3S)-3-Isopropylmalate + NAD+ <=> (2S)-2-Isopropyl-3-oxosuccinate + NADH + H+ (R04426, EC 1.1.1.85). Catalysed by 3-isopropylmalate dehydrogenase: CIK06_06785. Then: 4-Methyl-2-oxopentanoate + CO2 <=> (2S)-2-Isopropyl-3-oxosuccinate (R01652). Non-enzymatic.

Lysine biosynthesis, mediated by LysW, 2-aminoadipate => lysine (module M00031, partly present):
1. L-2-Aminoadipate => LysW-gamma-L-alpha-aminoadipate. L-2-Aminoadipate + alpha-Aminoadipate carrier protein LysW + ATP <=> LysW-gamma-L-alpha-aminoadipate + ADP + Orthophosphate (R09775, EC 6.3.2.43). Catalysed by [lysine-biosynthesis-protein LysW]---L-2-aminoadipate ligase: CIK06_18345.
2. LysW-gamma-L-alpha-aminoadipate => LysW-gamma-L-alpha-aminoadipyl 6-phosphate. LysW-gamma-L-alpha-aminoadipate + ATP <=> LysW-gamma-L-alpha-aminoadipyl 6-phosphate + ADP (R09776, EC 2.7.2.17). Catalysed by [amino group carrier protein]-L-2-aminoadipate/L-glutamate 6-kinase: argB (CIK06_18390).
3. LysW-gamma-L-alpha-aminoadipyl 6-phosphate => LysW-gamma-L-alpha-aminoadipate 6-semialdehyde. LysW-gamma-L-alpha-aminoadipyl 6-phosphate + NADPH + H+ <=> LysW-gamma-L-alpha-aminoadipate 6-semialdehyde + NADP+ + Orthophosphate (R09777, EC 1.2.1.103). Catalysed by [amino group carrier protein]-6-phospho-L-2-aminoadipate/5-phospho-L-glutamate reductase: argC (CIK06_18385).
4. LysW-gamma-L-alpha-aminoadipate 6-semialdehyde => LysW-gamma-L-lysine. Reaction R09778. No gene is listed for this step.
5. LysW-gamma-L-lysine => L-Lysine. LysW-gamma-L-lysine + H2O <=> L-Lysine + alpha-Aminoadipate carrier protein LysW (R09779, EC 3.5.1.130). Catalysed by [amino group carrier protein]-lysine/ornithine hydrolase: CIK06_18340.

Ornithine biosynthesis, mediated by LysW, glutamate => ornithine (module M00763, partly present):
1. L-Glutamate => LysW-L-glutamate. Reaction R10929. No gene is listed for this step.
2. LysW-L-glutamate => LysW-L-glutamyl 5-phosphate. LysW-L-glutamate + ATP <=> LysW-L-glutamyl 5-phosphate + ADP (R10930, EC 2.7.2.19). Catalysed by [amino group carrier protein]-L-2-aminoadipate/L-glutamate 6-kinase: argB.
3. LysW-L-glutamyl 5-phosphate => LysW-L-glutamate 5-semialdehyde. LysW-L-glutamyl 5-phosphate + NADPH + H+ <=> LysW-L-glutamate 5-semialdehyde + NADP+ + Orthophosphate (R10931, EC 1.2.1.106). Catalysed by [amino group carrier protein]-6-phospho-L-2-aminoadipate/5-phospho-L-glutamate reductase: argC.
4. LysW-L-glutamate 5-semialdehyde => LysW-L-ornithine. Reaction R10932. No gene is listed for this step.
5. LysW-L-ornithine => L-Ornithine. LysW-L-ornithine + H2O <=> L-Ornithine + alpha-Aminoadipate carrier protein LysW (R10933, EC 3.5.1.132). Catalysed by [amino group carrier protein]-lysine/ornithine hydrolase: CIK06_18340.

Isoleucine biosynthesis, pyruvate => 2-oxobutanoate (module M00535, partly present):
1. Pyruvate => (R)-2-Methylmalate. Reaction R07399. No gene is listed for this step.
2. (R)-2-Methylmalate => 2-Methylmaleate. (R)-2-Methylmalate <=> 2-Methylmaleate + H2O (R03896, EC 4.2.1.35). Catalysed by 3-isopropylmalate/(R)-2-methylmalate dehydratase large subunit: leuC; 3-isopropylmalate/(R)-2-methylmalate dehydratase small subunit: leuD.
3. 2-Methylmaleate => D-erythro-3-Methylmalate. 2-Methylmaleate + H2O <=> D-erythro-3-Methylmalate (R03898, EC 4.2.1.35). Catalysed by 3-isopropylmalate/(R)-2-methylmalate dehydratase large subunit: leuC; 3-isopropylmalate/(R)-2-methylmalate dehydratase small subunit: leuD.
4. D-erythro-3-Methylmalate => 2-Oxobutanoate. 2-Oxobutanoate + CO2 + NADH + H+ <=> D-erythro-3-Methylmalate + NAD+ (R00994, EC 1.1.1.85). Catalysed by 3-isopropylmalate dehydrogenase: CIK06_06785.

Further reactions:
4-Phospho-L-aspartate => L-Aspartate 4-semialdehyde. L-Aspartate 4-semialdehyde + Orthophosphate + NADP+ <=> 4-Phospho-L-aspartate + NADPH + H+ (R02291, EC 1.2.1.11). Catalysed by aspartate-semialdehyde dehydrogenase: CIK06_22750, CIK06_27345.
L-Aspartate 4-semialdehyde => L-2,4-Diaminobutanoate. L-Glutamate + L-Aspartate 4-semialdehyde <=> 2-Oxoglutarate + L-2,4-Diaminobutanoate (R06977, EC 2.6.1.76). Catalysed by diaminobutyrate-2-oxoglutarate transaminase: ectB (CIK06_08800), CIK06_16560.
2-Oxoglutarate => Succinyl-CoA. 2 Reduced ferredoxin + Succinyl-CoA + CO2 + 2 H+ <=> 2 Oxidized ferredoxin + 2-Oxoglutarate + CoA (R01197, EC 1.2.7.11, 1.2.7.3). Catalysed by 2-oxoglutarate/2-oxoacid ferredoxin oxidoreductase subunit alpha: CIK06_02895; 2-oxoglutarate/2-oxoacid ferredoxin oxidoreductase subunit beta: CIK06_02890.
2-Oxoglutarate => Succinyl-CoA. 2-Oxoglutarate + CoA + NAD+ <=> Succinyl-CoA + CO2 + NADH + H+ (R08549, EC 1.2.1.105). Catalysed by multifunctional 2-oxoglutarate metabolism enzyme: CIK06_23960.
2-Oxoadipate <=> L-2-Aminoadipate. L-2-Aminoadipate + 2-Oxoglutarate <=> 2-Oxoadipate + L-Glutamate (R01939, EC 2.6.1.39). Catalysed by 2-aminoadipate transaminase: CIK06_28430, CIK06_28930.
Pyruvate => Acetyl-CoA. Pyruvate + CoA + NAD+ <=> Acetyl-CoA + CO2 + NADH + H+ (R00209, EC 1.2.1.104). Catalysed by pyruvate dehydrogenase E1 component: aceE (CIK06_21285); pyruvate dehydrogenase E2 component (dihydrolipoyllysine-residue acetyltransferase): sucB (CIK06_20915).
Pyruvate => Acetyl-CoA. 2 Reduced ferredoxin + Acetyl-CoA + CO2 + 2 H+ <=> 2 Oxidized ferredoxin + Pyruvate + CoA (R01196, EC 1.2.7.11). Catalysed by 2-oxoglutarate/2-oxoacid ferredoxin oxidoreductase subunit alpha: CIK06_02895; 2-oxoglutarate/2-oxoacid ferredoxin oxidoreductase subunit beta: CIK06_02890.
3-Methyl-2-oxobutanoic acid => 2-Methylpropanoyl-CoA. 3-Methyl-2-oxobutanoic acid + CoA + NAD+ <=> 2-Methylpropanoyl-CoA + CO2 + NADH + H+ (R01210, EC 1.2.1.25). Catalysed by 2-oxoisovalerate dehydrogenase E1 component subunit alpha: pdhA (CIK06_00660), pdhA (CIK06_13200); 2-oxoisovalerate dehydrogenase E1 component subunit beta: CIK06_00655, CIK06_13205; 2-oxoisovalerate dehydrogenase E2 component (dihydrolipoyl transacylase): CIK06_00650, CIK06_13210; 2-oxoisovalerate dehydrogenase E1 component: CIK06_21260.
2-Oxobutanoate <=> (S)-2-Aminobutanoate. (S)-2-Aminobutanoate + 2-Oxoglutarate <=> 2-Oxobutanoate + L-Glutamate (R10991, EC 2.6.1.42). Catalysed by branched-chain amino acid aminotransferase: CIK06_06790.
(S)-3-Methyl-2-oxopentanoic acid => (S)-2-Methylbutanoyl-CoA. (S)-3-Methyl-2-oxopentanoic acid + CoA + NAD+ <=> (S)-2-Methylbutanoyl-CoA + CO2 + NADH + H+ (R03171, EC 1.2.1.25). Catalysed by 2-oxoisovalerate dehydrogenase E1 component subunit alpha: pdhA; 2-oxoisovalerate dehydrogenase E1 component subunit beta: CIK06_00655, CIK06_13205; 2-oxoisovalerate dehydrogenase E2 component (dihydrolipoyl transacylase): CIK06_00650, CIK06_13210; 2-oxoisovalerate dehydrogenase E1 component: CIK06_21260.
alpha-Isopropylmalate => (2R,3S)-3-Isopropylmalate. (2R,3S)-3-Isopropylmalate <=> alpha-Isopropylmalate (R10170, EC 4.2.1.33). Catalysed by 3-isopropylmalate/(R)-2-methylmalate dehydratase large subunit: leuC; 3-isopropylmalate/(R)-2-methylmalate dehydratase small subunit: leuD.
(2R,3S)-3-Isopropylmalate => 4-Methyl-2-oxopentanoate. (2R,3S)-3-Isopropylmalate + NAD+ <=> 4-Methyl-2-oxopentanoate + CO2 + NADH + H+ (R10052, EC 1.1.1.85). Catalysed by 3-isopropylmalate dehydrogenase: CIK06_06785.
4-Methyl-2-oxopentanoate <=> L-Leucine. L-Leucine + 2-Oxoglutarate <=> 4-Methyl-2-oxopentanoate + L-Glutamate (R01090, EC 2.6.1.42). Catalysed by branched-chain amino acid aminotransferase: CIK06_06790.
4-Methyl-2-oxopentanoate => 3-Methylbutanoyl-CoA. 4-Methyl-2-oxopentanoate + CoA + NAD+ <=> 3-Methylbutanoyl-CoA + CO2 + NADH + H+ (R01651, EC 1.2.1.25). Catalysed by 2-oxoisovalerate dehydrogenase E1 component subunit alpha: pdhA; 2-oxoisovalerate dehydrogenase E1 component subunit beta: CIK06_00655, CIK06_13205; 2-oxoisovalerate dehydrogenase E2 component (dihydrolipoyl transacylase): CIK06_00650, CIK06_13210; 2-oxoisovalerate dehydrogenase E1 component: CIK06_21260.
L-Alanine <=> Pyruvate. L-Alanine + Glyoxylate <=> Pyruvate + Glycine (R00369, EC 2.6.1.-). Catalysed by 2-aminoadipate transaminase: CIK06_28430, CIK06_28930.
2-(2'-Methylthio)ethylmalic acid <=> 3-(2'-Methylthio)ethylmalic acid (R08620, EC 4.2.1.170). Catalysed by 3-isopropylmalate/(R)-2-methylmalate dehydratase large subunit: leuC.
Links 2-Oxo-5-methylthiopentanoic acid and Homomethionine. 2-Oxo-5-methylthiopentanoic acid + L-Amino acid <=> Homomethionine + 2-Oxo acid (R08622, EC 2.6.1.-). Catalysed by branched-chain amino acid aminotransferase: CIK06_06790.
2-(3'-Methylthio)propylmalic acid <=> 3-(3'-Methylthio)propylmalic acid (R08624, EC 4.2.1.170). Catalysed by 3-isopropylmalate/(R)-2-methylmalate dehydratase large subunit: leuC.
Links 2-Oxo-6-methylthiohexanoic acid and Dihomomethionine. 2-Oxo-6-methylthiohexanoic acid + L-Amino acid <=> Dihomomethionine + 2-Oxo acid (R08626, EC 2.6.1.-). Catalysed by branched-chain amino acid aminotransferase: CIK06_06790.
2-(4'-Methylthio)butylmalic acid <=> 3-(4'-Methylthio)butylmalic acid (R08628, EC 4.2.1.170). Catalysed by 3-isopropylmalate/(R)-2-methylmalate dehydratase large subunit: leuC.
2-(5'-Methylthio)pentylmalic acid <=> 3-(5'-Methylthio)pentylmalic acid (R08634, EC 4.2.1.170). Catalysed by 3-isopropylmalate/(R)-2-methylmalate dehydratase large subunit: leuC.
2-(6'-Methylthio)hexylmalic acid <=> 3-(6'-Methylthio)hexylmalic acid (R08641, EC 4.2.1.170). Catalysed by 3-isopropylmalate/(R)-2-methylmalate dehydratase large subunit: leuC.
2-(7'-Methylthio)heptylmalic acid <=> 3-(7'-Methylthio)heptylmalic acid (R08645, EC 4.2.1.170). Catalysed by 3-isopropylmalate/(R)-2-methylmalate dehydratase large subunit: leuC.

Modules complete in this genome:
Valine/isoleucine biosynthesis, pyruvate => valine / 2-oxobutanoate => isoleucine (M00019)
Ornithine biosynthesis, glutamate => ornithine (M00028)
Citrate cycle, first carbon oxidation, oxaloacetate => 2-oxoglutarate (M00010)
Citrate cycle, second carbon oxidation, 2-oxoglutarate => oxaloacetate (M00011)
Leucine biosynthesis, 2-oxoisovalerate => 2-oxoisocaproate (M00432)
